# De Novo Triacylglycerol Biosynthesis TG(20:2(11Z,14Z)/20:1(11Z)/20:4(5Z,8Z,11Z,14Z)) (SMP0034668, PW035570)

Organism: Homo sapiens
Category: Metabolite Pathway / Metabolic

## Description
A triglyceride (TG, triacylglycerol, TAG, or triacylglyceride) is an ester derived from glycerol and three fatty acids. Triglycerides are the main constituents of body fat in humans and other animals, as well as vegetable fat. They are also present in the blood to enable the bidirectional transference of adipose fat and blood glucose from the liver, and are a major component of human skin oils. (Wikipedia) De novo biosynthesis of triglycerides is also known as the phosphatidic acid pathway, and it is mainly associated with the liver and adipose tissue. All membrane-localized enzymes are coloured dark green in the image. First, dihydroxyacetone phosphate (or glycerone phosphate) from glycolysis is used by the cytosolic enzyme glycerol-3-phosphate dehydrogenase [NAD(+)] to synthesize sn-glycerol 3-phosphate. Second, the mitochondrial outer membrane enzyme glycerol-3-phosphate acyltransferase esterifies an acyl-group to the sn-1 position of sn-glycerol 3-phosphate to form 1-acyl-sn-glycerol 3-phosphate (lysophosphatidic acid or LPA). The next three steps are localized to the endoplasmic reticulum membrane. The enzyme 1-acyl-sn-glycerol-3-phosphate acyltransferase converts LPA into phosphatidic acid (1,2-diacyl-sn-glycerol 3-phosphate) by esterifying an acyl-group to the sn-2 position of the glycerol backbone. Next, magnesium-dependent phosphatidate phosphatase catalyzes the conversion of phosphatidic acid into diacylglycerol. Last, the enzyme diacylglycerol O-acyltransferase synthesizes triacylglycerol from diacylglycerol and a fatty acyl-CoA.

## Reactions
1. NADH + Dihydroxyacetone phosphate + Hydrogen Ion => NAD + Glycerol 3-phosphate; catalysed by Glycerol-3-phosphate dehydrogenase [NAD(+)], cytoplasmic (GPD1)
2. Eicosadienoyl-CoA + Glycerol 3-phosphate => Coenzyme A + LPA(20:2(11Z,14Z)/0:0); catalysed by Glycerol-3-phosphate acyltransferase 1, mitochondrial (GPAM)
3. Gondoyl-CoA + LPA(20:2(11Z,14Z)/0:0) => Coenzyme A + PA(20:2(11Z,14Z)/20:1(11Z)); catalysed by 1-acyl-sn-glycerol-3-phosphate acyltransferase alpha (AGPAT1)
4. PA(20:2(11Z,14Z)/20:1(11Z)) + Water => DG(20:2(11Z,14Z)/20:1(11Z)/0:0) + Phosphate; catalysed by Phosphatidate phosphatase LPIN1 (LPIN1)
5. DG(20:2(11Z,14Z)/20:1(11Z)/0:0) + Arachidonyl-CoA => Coenzyme A + TG(20:2(11Z,14Z)/20:1(11Z)/20:4(5Z,8Z,11Z,14Z)); catalysed by Diacylglycerol O-acyltransferase 1 (DGAT1)

## Linked pathways
Glycolysis via Dihydroxyacetone phosphate

## Proteins
Glycerol-3-phosphate acyltransferase 1, mitochondrial (GPAM, Q9HCL2); Glycerol-3-phosphate dehydrogenase [NAD(+)], cytoplasmic (GPD1, P21695); 1-acyl-sn-glycerol-3-phosphate acyltransferase alpha (AGPAT1, Q99943); Diacylglycerol O-acyltransferase 1 (DGAT1, O75907); Phosphatidate phosphatase LPIN1 (LPIN1, Q14693)

## Metabolites
Arachidonyl-CoA; Coenzyme A; DG(20:2(11Z,14Z)/20:1(11Z)/0:0); Dihydroxyacetone phosphate; Eicosadienoyl-CoA; Glycerol 3-phosphate; Gondoyl-CoA; Hydrogen Ion; LPA(20:2(11Z,14Z)/0:0); NAD; NADH; PA(20:2(11Z,14Z)/20:1(11Z)); Phosphate; TG(20:2(11Z,14Z)/20:1(11Z)/20:4(5Z,8Z,11Z,14Z)); Water

## References
PMID 18238778, PMID 21873652, PMID 16214399, PMID 8944226, PMID 24549054, PMID 7772607, PMID 14702039, PMID 17974005